# Carbon fixation in photosynthetic organisms - Chlamydia trachomatis F/SW4
KEGG pathway cfs00710
Organism: Chlamydia trachomatis F/SW4 (Prokaryotes > Bacteria > Chlamydiota > Chlamydia)
Derived from the reference map by orthology, which does not show that the pathway is active here.
Class: Metabolism > Energy metabolism

Reductive pentose phosphate cycle (Calvin cycle) (module M00165, partly present)
1. CO2 + D-Ribulose 1,5-bisphosphate => 3-Phospho-D-glycerate. Reaction R00024. No gene is listed for this step.
2. 3-Phospho-D-glycerate => 3-Phospho-D-glyceroyl phosphate. ATP + 3-Phospho-D-glycerate <=> ADP + 3-Phospho-D-glyceroyl phosphate (R01512, EC 2.7.2.3). Catalysed by phosphoglycerate kinase: pgk (FSW4_7051).
3. 3-Phospho-D-glyceroyl phosphate => D-Glyceraldehyde 3-phosphate. D-Glyceraldehyde 3-phosphate + Orthophosphate + NAD+ <=> 3-Phospho-D-glyceroyl phosphate + NADH + H+ (R01061, EC 1.2.1.12). Catalysed by glyceraldehyde 3-phosphate dehydrogenase (phosphorylating): gapA (FSW4_5151).
4. D-Glyceraldehyde 3-phosphate <=> Glycerone phosphate (R01015, EC 5.3.1.1). Catalysed by triosephosphate isomerase (TIM): tpiS (FSW4_3311).
5. D-Glyceraldehyde 3-phosphate + Glycerone phosphate => D-Fructose 1,6-bisphosphate. D-Fructose 1,6-bisphosphate <=> Glycerone phosphate + D-Glyceraldehyde 3-phosphate (R01068, EC 4.1.2.13). Catalysed by fructose-bisphosphate aldolase, class I: dhnA (FSW4_2161).
6. D-Fructose 1,6-bisphosphate => D-Fructose 6-phosphate. Reaction R00762. No gene is listed for this step.
7. D-Fructose 6-phosphate + D-Glyceraldehyde 3-phosphate <=> D-Erythrose 4-phosphate + D-Xylulose 5-phosphate (R01067, EC 2.2.1.1). Catalysed by transketolase: tktB (FSW4_7621).
8. D-Erythrose 4-phosphate + Glycerone phosphate => Sedoheptulose 1,7-bisphosphate. Sedoheptulose 1,7-bisphosphate <=> Glycerone phosphate + D-Erythrose 4-phosphate (R01829, EC 4.1.2.13). Catalysed by fructose-bisphosphate aldolase, class I: dhnA.
9. From the product of step 7: D-Erythrose 4-phosphate + D-Fructose 6-phosphate => Sedoheptulose 7-phosphate + D-Glyceraldehyde 3-phosphate. Sedoheptulose 7-phosphate + D-Glyceraldehyde 3-phosphate <=> D-Erythrose 4-phosphate + D-Fructose 6-phosphate (R08575, EC 2.2.1.2). Catalysed by transaldolase: tal (FSW4_3151).
10. From the product of step 8: Sedoheptulose 1,7-bisphosphate => Sedoheptulose 7-phosphate. Reaction R01845. No gene is listed for this step.
11. Sedoheptulose 7-phosphate + D-Glyceraldehyde 3-phosphate <=> D-Ribose 5-phosphate + D-Xylulose 5-phosphate (R01641, EC 2.2.1.1). Catalysed by transketolase: tktB.
12. D-Ribose 5-phosphate <=> D-Ribulose 5-phosphate (R01056, EC 5.3.1.6). Catalysed by ribose 5-phosphate isomerase A: rpiA (FSW4_2141).
13. From the product of step 11: D-Xylulose 5-phosphate => D-Ribulose 5-phosphate. D-Ribulose 5-phosphate <=> D-Xylulose 5-phosphate (R01529, EC 5.1.3.1). Catalysed by ribulose-phosphate 3-epimerase: araD (FSW4_1221).
14. D-Ribulose 5-phosphate => D-Ribulose 1,5-bisphosphate. Reaction R01523. No gene is listed for this step.

Further reactions
* Oxaloacetate => (S)-Malate. (S)-Malate + NAD+ <=> Oxaloacetate + NADH + H+ (R00342, EC 1.1.1.37). Catalysed by malate dehydrogenase: mdhC (FSW4_3811).
